AGORA2 Salmonella enterica subsp enterica serovar Enteritidis str SL913: Glycerophospholipid metabolism (part 2 of 2)
Organism: Salmonella enterica subsp enterica serovar Enteritidis str SL913
196 reactions and 66 genes.

100. anteisoheptadecanoyl-Phosphatidylglycerophosphate phosphohydrolase (PGPPAI17), EC 3.1.3.27
   H2O + Phosphatidylglycerophosphate (14-methyl-hexadecanoyl, anteiso-C17) → Phosphatidylglycerol (14-methyl-hexadecanoyl, anteiso-C17) + phosphate  (cytosol)
   Genes: (WP_000154063.1 or SEEEL913_RS27290) or (SEEEL913_RS30770 or WP_000948651.1)

101. anteisoheptadecanoyl-CDPdiacylglycerol-serine O-phosphatidyltransferase (PSSAAI17), EC 2.7.8.8
   CDP-1,2-dianteisoheptadecanoylglycerol (14-methyl-hexadecanoyl, anteiso-C17) + L-serine → CMP + H+ + Phosphatidylserine (14-methyl-hexadecanoyl, anteiso-C17)  (cytosol)
   Genes: SEEEL913_RS28395

102. anteisoheptadecanoyl-phosphatidylserine decarboxylase (PSDAI17), EC 4.1.1.65
   H+ + Phosphatidylserine (14-methyl-hexadecanoyl, anteiso-C17) → CO2 + Phosphatidylethanolamine (14-methyl-hexadecanoyl, anteiso-C17)  (cytosol)
   Genes: SEEEL913_RS36045

103. isotetradecanoyl-glycerol-3-phosphate O-acyltransferase (G3PATI14), EC 2.3.1.15
   Glycerol 3-phosphate + H+ + fa1coa,Iso-C14:0 CoA Isotetradecanoyl-CoA → 1-isotetradecanoyl-sn-glycerol 3-phosphate (12-methyl-tridecanoyl, iso-C14) + CoA  (cytosol)
   Genes: (WP_001272784.1 or SEEEL913_RS26000) or (SEEEL913_RS34115 and SEEEL913_RS43765)

104. isotetradecanoyl-1-acylglycerol-3-phosphate O-acyltransferase (ACOAAGPATI14), EC 2.3.1.51
   1-isotetradecanoyl-sn-glycerol 3-phosphate (12-methyl-tridecanoyl, iso-C14) + fa1coa,Iso-C14:0 CoA Isotetradecanoyl-CoA → CoA + H+ + 1,2-diisotetradecanoyl-sn-glycerol 3-phosphate (12-methyl-tridecanoyl, iso-C14)  (cytosol)
   Genes: WP_000965730.1 or SEEEL913_RS34280

105. isotetradecanoyl-phosphatidate cytidylyltransferase (DASYNI14), EC 2.7.7.41
   CTP + H+ + 1,2-diisotetradecanoyl-sn-glycerol 3-phosphate (12-methyl-tridecanoyl, iso-C14) → CDP-1,2-diisotetradecanoylglycerol (12-methyl-tridecanoyl, iso-C14) + Diphosphate  (cytosol)
   Genes: SEEEL913_RS26695 or WP_000922422.1

106. isotetradecanoyl-CDPdiacylglycerolsn-glycerol-3-phosphate 3-phosphatidyltransferase (PGSAI14), EC 2.7.8.5
   CDP-1,2-diisotetradecanoylglycerol (12-methyl-tridecanoyl, iso-C14) + Glycerol 3-phosphate → CMP + H+ + Phosphatidylglycerophosphate (12-methyltridecanoyl, iso-C14)  (cytosol)
   Genes: SEEEL913_RS44770 or WP_001160192.1

107. isotetradecanoyl-Phosphatidylglycerophosphate phosphohydrolase (PGPPI14), EC 3.1.3.27
   H2O + Phosphatidylglycerophosphate (12-methyltridecanoyl, iso-C14) → Phosphatidylglycerol (12-methyltridecanoyl, iso-C14) + phosphate  (cytosol)
   Genes: (SEEEL913_RS27290 or WP_000154063.1) or (SEEEL913_RS30770 or WP_000948651.1)

108. isotetradecanoyl-CDPdiacylglycerol-serine O-phosphatidyltransferase (PSSAI14), EC 2.7.8.8
   CDP-1,2-diisotetradecanoylglycerol (12-methyl-tridecanoyl, iso-C14) + L-serine → CMP + H+ + Phosphatidylserine (12-methyl-tridecanoyl, iso-C14)  (cytosol)
   Genes: SEEEL913_RS28395

109. isotetradecanoyl-phosphatidylserine decarboxylase (PSDI14), EC 4.1.1.65
   H+ + Phosphatidylserine (12-methyl-tridecanoyl, iso-C14) → CO2 + Phosphatidylethanolamine (12-methyl-tridecanoyl, iso-C14)  (cytosol)
   Genes: SEEEL913_RS36045

110. isopentadecanoyl-glycerol-3-phosphate O-acyltransferase (G3PATI15), EC 2.3.1.15
   Glycerol 3-phosphate + H+ + fa3coa,Iso-C15:0 CoA Isopentadecanoyl-CoA → 1-isopentadecanoyl-sn-glycerol 3-phosphate (13-methyl-tetradecanoyl, iso-C15) + CoA  (cytosol)
   Genes: (WP_001272784.1 or SEEEL913_RS26000) or (SEEEL913_RS34115 and SEEEL913_RS43765)

111. isopentadecanoyl-1-acylglycerol-3-phosphate O-acyltransferase (ACOAAGPATI15), EC 2.3.1.51
   1-isopentadecanoyl-sn-glycerol 3-phosphate (13-methyl-tetradecanoyl, iso-C15) + fa3coa,Iso-C15:0 CoA Isopentadecanoyl-CoA → CoA + H+ + 1,2-diisopentadecanoyl-sn-glycerol 3-phosphate (13-methyl-tetradecanoyl, iso-C15)  (cytosol)
   Genes: SEEEL913_RS34280 or WP_000965730.1

112. isopentadecanoyl-phosphatidate cytidylyltransferase (DASYNI15), EC 2.7.7.41
   CTP + H+ + 1,2-diisopentadecanoyl-sn-glycerol 3-phosphate (13-methyl-tetradecanoyl, iso-C15) → CDP-1,2-diisopentadecanoylglycerol (13-methyl-tetradecanoyl, iso-C15) + Diphosphate  (cytosol)
   Genes: WP_000922422.1 or SEEEL913_RS26695

113. isopentadecanoyl-CDPdiacylglycerolsn-glycerol-3-phosphate 3-phosphatidyltransferase (PGSAI15), EC 2.7.8.5
   CDP-1,2-diisopentadecanoylglycerol (13-methyl-tetradecanoyl, iso-C15) + Glycerol 3-phosphate → CMP + H+ + Phosphatidylglycerophosphate (13-methyltetradecanoyl, iso-C15)  (cytosol)
   Genes: SEEEL913_RS44770 or WP_001160192.1

114. isopentadecanoyl-Phosphatidylglycerophosphate phosphohydrolase (PGPPI15), EC 3.1.3.27
   H2O + Phosphatidylglycerophosphate (13-methyltetradecanoyl, iso-C15) → Phosphatidylglycerol (13-methyltetradecanoyl, iso-C15) + phosphate  (cytosol)
   Genes: (WP_000154063.1 or SEEEL913_RS27290) or (WP_000948651.1 or SEEEL913_RS30770)

115. isopentadecanoyl-CDPdiacylglycerol-serine O-phosphatidyltransferase (PSSAI15), EC 2.7.8.8
   CDP-1,2-diisopentadecanoylglycerol (13-methyl-tetradecanoyl, iso-C15) + L-serine → CMP + H+ + Phosphatidylserine (13-methyl-tetradecanoyl, iso-C15)  (cytosol)
   Genes: SEEEL913_RS28395

116. isopentadecanoyl-phosphatidylserine decarboxylase (PSDI15), EC 4.1.1.65
   H+ + Phosphatidylserine (13-methyl-tetradecanoyl, iso-C15) → CO2 + Phosphatidylethanolamine (13-methyl-tetradecanoyl, iso-C15)  (cytosol)
   Genes: SEEEL913_RS36045

117. isohexadecanoyl-glycerol-3-phosphate O-acyltransferase (G3PATI16), EC 2.3.1.15
   Glycerol 3-phosphate + H+ + fa6coa,Iso-C16:0 CoA Isohexadecanoyl-CoA → 1-isohexadecanoyl-sn-glycerol 3-phosphate (14-methyl-pentadecanoyl, iso-C16) + CoA  (cytosol)
   Genes: (SEEEL913_RS26000 or WP_001272784.1) or (SEEEL913_RS34115 and SEEEL913_RS43765)

118. isohexadecanoyl-1-acylglycerol-3-phosphate O-acyltransferase (ACOAAGPATI16), EC 2.3.1.51
   1-isohexadecanoyl-sn-glycerol 3-phosphate (14-methyl-pentadecanoyl, iso-C16) + fa6coa,Iso-C16:0 CoA Isohexadecanoyl-CoA → CoA + H+ + 1,2-diisohexadecanoyl-sn-glycerol 3-phosphate (14-methyl-pentadecanoyl, iso-C16)  (cytosol)
   Genes: WP_000965730.1 or SEEEL913_RS34280

119. isohexadecanoyl-phosphatidate cytidylyltransferase (DASYNI16), EC 2.7.7.41
   CTP + H+ + 1,2-diisohexadecanoyl-sn-glycerol 3-phosphate (14-methyl-pentadecanoyl, iso-C16) → CDP-1,2-diisohexadecanoylglycerol (14-methyl-pentadecanoyl, iso-C16) + Diphosphate  (cytosol)
   Genes: WP_000922422.1 or SEEEL913_RS26695

120. isohexadecanoyl-CDPdiacylglycerolsn-glycerol-3-phosphate 3-phosphatidyltransferase (PGSAI16), EC 2.7.8.5
   CDP-1,2-diisohexadecanoylglycerol (14-methyl-pentadecanoyl, iso-C16) + Glycerol 3-phosphate → CMP + H+ + Phosphatidylglycerophosphate (14-methylpentadecanoyl, iso-C16)  (cytosol)
   Genes: WP_001160192.1 or SEEEL913_RS44770

121. isohexadecanoyl-Phosphatidylglycerophosphate phosphohydrolase (PGPPI16), EC 3.1.3.27
   H2O + Phosphatidylglycerophosphate (14-methylpentadecanoyl, iso-C16) → Phosphatidylglycerol (14-methylpentadecanoyl, iso-C16) + phosphate  (cytosol)
   Genes: (WP_000154063.1 or SEEEL913_RS27290) or (SEEEL913_RS30770 or WP_000948651.1)

122. isohexadecanoyl-CDPdiacylglycerol-serine O-phosphatidyltransferase (PSSAI16), EC 2.7.8.8
   CDP-1,2-diisohexadecanoylglycerol (14-methyl-pentadecanoyl, iso-C16) + L-serine → CMP + H+ + Phosphatidylserine (14-methyl-pentadecanoyl, iso-C16)  (cytosol)
   Genes: SEEEL913_RS28395

123. isohexadecanoyl-phosphatidylserine decarboxylase (PSDI16), EC 4.1.1.65
   H+ + Phosphatidylserine (14-methyl-pentadecanoyl, iso-C16) → CO2 + Phosphatidylethanolamine (14-methyl-pentadecanoyl, iso-C16)  (cytosol)
   Genes: SEEEL913_RS36045

124. isoheptadecanoyl-glycerol-3-phosphate O-acyltransferase (G3PATI17), EC 2.3.1.15
   Glycerol 3-phosphate + fa11coa, Iso-C17:0 CoA Isoheptadecanoyl-CoA → 1-isoheptadecanoyl-sn-glycerol 3-phosphate (15-methyl-hexadecanoyl, iso-C17) + CoA  (cytosol)
   Genes: (SEEEL913_RS26000 or WP_001272784.1) or (SEEEL913_RS43765 and SEEEL913_RS34115)

125. Glycerol-3-Phosphate Dehydrogenase (NAD) (G3PD1), EC 1.1.1.94
   Glycerol 3-phosphate + NAD+ ⇌ Dihydroxyacetone phosphate + H+ + NADH  (cytosol)
   Genes: SEEEL913_RS25765 or SEEEL913_RS25765

126. Alkaline Phosphatase (ALKP), EC 3.1.3.1
   Dihydroxyacetone phosphate + H2O → glycerone + phosphate  (cytosol)
   Genes: WP_000217902.1 or WP_000985570.1

127. Acyl-CoA:glycerone-phosphate O-acyltransferase (GPOAT)
   Acyl coenzyme A + Dihydroxyacetone phosphate ⇌ 1-acylglycerone 3-phosphate(2-) + CoA + H+  (cytosol)
   Genes: WP_001122767.1 or SEEEL913_RS25825

128. glycerol-3-phosphate dehydrogenase (NADP) (G3PD2), EC 1.1.1.94
   Glycerol 3-phosphate + NADP+ → Dihydroxyacetone phosphate + H+ + NADPH  (cytosol)
   Genes: SEEEL913_RS25765 or SEEEL913_RS25765

129. glycerol-3-phosphate dehydrogenase (ubiquinone-8) (G3PD5), EC 1.1.99.5
   Glycerol 3-phosphate + Ubiquinone-8 → Dihydroxyacetone phosphate + Ubiquinol-8  (cytosol)
   Genes: WP_000448179.1

130. glycerol-3-phosphate dehydrogenase (menaquinone-8) (G3PD6), EC 1.1.99.5
   Glycerol 3-phosphate + Menaquinone 8 → Dihydroxyacetone phosphate + Menaquinol 8  (cytosol)
   Genes: SEEEL913_RS30110 or ((WP_001701825.1 or SEEEL913_RS45785) and SEEEL913_RS45790)

131. glycerol-3-phosphate dehydrogenase (demethylmenaquinone-8) (G3PD7), EC 1.1.99.5
   2-Demethylmenaquinone 8 + Glycerol 3-phosphate → 2-Demethylmenaquinol 8 + Dihydroxyacetone phosphate  (cytosol)
   Genes: SEEEL913_RS30110 or ((SEEEL913_RS45785 or WP_001701825.1) and SEEEL913_RS45790)

132. glycerol 3 phosphate dehydrogenase FAD irreversible (G3PD8i)
   FAD + Glycerol 3-phosphate → Dihydroxyacetone phosphate + FADH2  (cytosol)
   Genes: (WP_001701825.1 or SEEEL913_RS45785) or SEEEL913_RS30110 or SEEEL913_RS45790 or WP_000448179.1

133. isoheptadecanoyl-CDPdiacylglycerol-serine O-phosphatidyltransferase (PSSAI17), EC 2.7.8.8
   CDP-1,2-diisoheptadecanoylglycerol (15-methyl-hexadecanoyl, iso-C17) + L-serine → CMP + H+ + Phosphatidylserine (15-methyl-hexadecanoyl, iso-C17)  (cytosol)
   Genes: SEEEL913_RS28395

134. isoheptadecanoyl-phosphatidylserine decarboxylase (PSDI17), EC 4.1.1.65
   H+ + Phosphatidylserine (15-methyl-hexadecanoyl, iso-C17) → CO2 + Phosphatidylethanolamine (15-methyl-hexadecanoyl, iso-C17)  (cytosol)
   Genes: SEEEL913_RS36045

135. N-Acyl-L-amino-acid amidohydrolase (ALAAH)
   N-Acyl-L-amino acid + H2O ⇌ R total + H+ + L-2-Amino acid  (cytosol)
   Genes: WP_001277825.1

136. 6-carboxyhexanoate-CoA ligase (CHCOAL), EC 6.2.1.14
   ATP + CoA + Pimelate → AMP + Pimeloyl-CoA + Diphosphate  (cytosol)

137. diacylglycerol kinase (n-C12:0) (DAGK120), EC 2.7.1.107
   1,2-Diacyl-sn-glycerol (didodecanoyl, n-C12:0) + ATP → ADP + H+ + 1,2-didodecanoyl-sn-glycerol 3-phosphate  (cytosol)
   Genes: WP_000002900.1 or SEEEL913_RS26005

138. diacylglycerol kinase (n-C14:0) (DAGK140), EC 2.7.1.107
   1,2-Diacyl-sn-glycerol (ditetradecanoyl, n-C14:0) + ATP → ADP + H+ + 1,2-ditetradecanoyl-sn-glycerol 3-phosphate  (cytosol)
   Genes: WP_000002900.1 or SEEEL913_RS26005

139. diacylglycerol kinase (n-C14:1) (DAGK141), EC 2.7.1.107
   1,2-Diacyl-sn-glycerol (ditetradec-7-enoyl, n-C14:1) + ATP → ADP + H+ + 1,2-ditetradec-7-enoyl-sn-glycerol 3-phosphate  (cytosol)
   Genes: WP_000002900.1 or SEEEL913_RS26005

140. diacylglycerol kinase (n-C16:0) (DAGK160), EC 2.7.1.107
   1,2-Diacyl-sn-glycerol (dihexadecanoyl, n-C16:0) + ATP → ADP + H+ + 1,2-dihexadecanoyl-sn-glycerol 3-phosphate  (cytosol)
   Genes: WP_000002900.1 or SEEEL913_RS26005

141. diacylglycerol kinase (n-C16:1) (DAGK161), EC 2.7.1.107
   1,2-Diacyl-sn-glycerol (dihexadec-9-enoyl, n-C16:1) + ATP → ADP + H+ + 1,2-dihexadec-9-enoyl-sn-glycerol 3-phosphate  (cytosol)
   Genes: SEEEL913_RS26005 or WP_000002900.1

142. diacylglycerol kinase (n-C18:0) (DAGK180), EC 2.7.1.107
   1,2-Diacyl-sn-glycerol (dioctadecanoyl, n-C18:0) + ATP → ADP + H+ + 1,2-dioctadecanoyl-sn-glycerol 3-phosphate  (cytosol)
   Genes: SEEEL913_RS26005 or WP_000002900.1

143. diacylglycerol kinase (n-C18:1) (DAGK181), EC 2.7.1.107
   1,2-Diacyl-sn-glycerol (dioctadec-11-enoyl, n-C18:1) + ATP → ADP + H+ + 1,2-dioctadec-11-enoyl-sn-glycerol 3-phosphate  (cytosol)
   Genes: WP_000002900.1 or SEEEL913_RS26005

144. Ethanolamine-Phosphate Cytidylyltransferase (EPCTX), EC 2.7.7.14
   (2-Aminoethyl)phosphonate + CTP + H+ → CMP-2-aminoethylphosphonate + Diphosphate  (cytosol)
   Genes: SEEEL913_RS38155

145. Glycerophosphodiester Phosphodiesterase (Glycerophosphocholine) (GPDDA1), EC 3.1.4.2, 3.1.4.46
   sn-Glycero-3-phosphocholine + H2O → Choline + Glycerol 3-phosphate + H+  (cytosol)
   Genes: (SEEEL913_RS29980 or WP_000073555.1 or WP_000858952.1) or SEEEL913_RS45800

146. Choline dehydrogenase (NADP) (CHOLDH)
   Choline + NADP+ ⇌ betaine aldehyde + H+ + NADPH  (cytosol)
   Genes: SEEEL913_RS30580 or WP_000645184.1 or SEEEL913_RS31580 or WP_000152558.1 or WP_000864924.1 or SEEEL913_RS36620

147. Phosphatidylcholine:Sterol O-Acyltransferase (HMR_0634), EC 2.3.1.43
   cholesterol + Phosphatidylcholine → lysophosphatidylcholine + cholesterol ester  (cytosol)
   Genes: SEEEL913_RS32040 or WP_000118943.1

148. Lysolecithin 2,3-acylmutase (LPCHOL23AM)
   2-Acyl-Sn-Glycero-3-Phosphocholine ⇌ lysophosphatidylcholine  (cytosol)
   Genes: WP_000071169.1 or SEEEL913_RS43065

149. anteisoheptadecanoyl-Diacylglycerol kinase (IAHDGK), EC 2.7.1.107
   1,2-Dianteisoheptadecanoyl-sn-glycerol + ATP → ADP + H+ + 1,2-dianteisoheptadecanoyl-sn-glycerol 3-phosphate (14-methyl-hexadecanoyl, anteiso-C17)  (cytosol)
   Genes: WP_000002900.1 or SEEEL913_RS26005

150. anteisopentadecanoyl-Diacylglycerol kinase (IAPDGK), EC 2.7.1.107
   1,2-Dianteisopentadecanoyl-sn-glycerol + ATP → ADP + H+ + 1,2-dianteisopentadecanoyl-sn-glycerol 3-phosphate (12-methyl-tetradecanoyl, anteiso-C15)  (cytosol)
   Genes: SEEEL913_RS26005 or WP_000002900.1

151. isoheptadecanoyl-Diacylglycerol kinase (IHDGK), EC 2.7.1.107
   1,2-Diisoheptadecanoyl-sn-glycerol + ATP → ADP + H+ + 1,2-diisoheptadecanoyl-sn-glycerol 3-phosphate (15-methyl-hexadecanoyl, iso-C17)  (cytosol)
   Genes: SEEEL913_RS26005 or WP_000002900.1

152. isohexadecanoyl-Diacylglycerol kinase (IHXDGK), EC 2.7.1.107
   1,2-Diisohexadecanoyl-sn-glycerol + ATP → ADP + H+ + 1,2-diisohexadecanoyl-sn-glycerol 3-phosphate (14-methyl-pentadecanoyl, iso-C16)  (cytosol)
   Genes: WP_000002900.1 or SEEEL913_RS26005

153. isopentadecanoyl-Diacylglycerol kinase (IPDGK), EC 2.7.1.107
   1,2-Diisopentadecanoyl-sn-glycerol + ATP → ADP + H+ + 1,2-diisopentadecanoyl-sn-glycerol 3-phosphate (13-methyl-tetradecanoyl, iso-C15)  (cytosol)
   Genes: SEEEL913_RS26005 or WP_000002900.1

154. isotetradecanoyl-Diacylglycerol kinase (ITDGK), EC 2.7.1.107
   1,2-Diisotetradecanoyl-sn-glycerol + ATP → ADP + H+ + 1,2-diisotetradecanoyl-sn-glycerol 3-phosphate (12-methyl-tridecanoyl, iso-C14)  (cytosol)
   Genes: SEEEL913_RS26005 or WP_000002900.1

155. Lysophospholipase L1 (2-acylglycerophosphoethanolamine, n-C12:0) (LPLIPAL1E120), EC 3.1.1.5
   1-Acyl-sn-glycero-3-phosphoethanolamine (n-C12:0) + H2O → laurate + sn-Glycero-3-phosphoethanolamine + H+  (cytosol)
   Genes: SEEEL913_RS24255 or WP_000487682.1

156. Glycerophosphodiester phosphodiesterase (Glycerophosphoethanolamine) (GPDDA2), EC 3.1.4.46
   sn-Glycero-3-phosphoethanolamine + H2O → Ethanolamine + Glycerol 3-phosphate + H+  (cytosol)
   Genes: (SEEEL913_RS29980 or WP_000858952.1 or WP_000073555.1) or SEEEL913_RS45800

157. Lysophospholipase L1 (2-acylglycerophosphoethanolamine, n-C14:0) (LPLIPAL1E140), EC 3.1.1.5
   1-Acyl-sn-glycero-3-phosphoethanolamine (n-C14:0) + H2O → sn-Glycero-3-phosphoethanolamine + H+ + tetradecanoate (n-C14:0)  (cytosol)
   Genes: SEEEL913_RS24255 or WP_000487682.1

158. Lysophospholipase L1 (2-acylglycerophosphoethanolamine, n-C14:1) (LPLIPAL1E141), EC 3.1.1.5
   1-Acyl-sn-glycero-3-phosphoethanolamine (n-C14:1) + H2O → sn-Glycero-3-phosphoethanolamine + H+ + tetradecenoate (n-C14:1)  (cytosol)
   Genes: WP_000487682.1 or SEEEL913_RS24255

159. Lysophospholipase L1 (2-acylglycerophosphoethanolamine, n-C16:0) (LPLIPAL1E160), EC 3.1.1.5
   1-Acyl-sn-glycero-3-phosphoethanolamine (n-C16:0) + H2O → sn-Glycero-3-phosphoethanolamine + H+ + Hexadecanoate (n-C16:0)  (cytosol)
   Genes: SEEEL913_RS24255 or WP_000487682.1

160. Lysophospholipase L1 (2-acylglycerophosphoethanolamine, n-C16:1) (LPLIPAL1E161), EC 3.1.1.5
   1-Acyl-sn-glycero-3-phosphoethanolamine (n-C16:1) + H2O → sn-Glycero-3-phosphoethanolamine + H+ + Hexadecenoate (n-C16:1)  (cytosol)
   Genes: WP_000487682.1 or SEEEL913_RS24255

161. Lysophospholipase L1 (2-acylglycerophosphoethanolamine, n-C18:0) (LPLIPAL1E180), EC 3.1.1.5
   1-Acyl-sn-glycero-3-phosphoethanolamine (n-C18:0) + H2O → sn-Glycero-3-phosphoethanolamine + H+ + octadecanoate (n-C18:0)  (cytosol)
   Genes: SEEEL913_RS24255 or WP_000487682.1

162. Lysophospholipase L1 (2-acylglycerophosphoethanolamine, n-C18:1) (LPLIPAL1E181), EC 3.1.1.5
   1-Acyl-sn-glycero-3-phosphoethanolamine (n-C18:1) + H2O → sn-Glycero-3-phosphoethanolamine + H+ + octadecenoate (n-C18:1)  (cytosol)
   Genes: SEEEL913_RS24255 or WP_000487682.1

163. Lysophospholipase L1 (2-acylglycerophosphoglycerol, n-C12:0) (LPLIPAL1G120), EC 3.1.1.5
   1-Acyl-sn-glycero-3-phosphoglycerol (n-C12:0) + H2O → laurate + Glycerophosphoglycerol + H+  (cytosol)
   Genes: WP_000487682.1 or SEEEL913_RS24255

164. Glycerophosphodiester phosphodiesterase (Glycerophosphoglycerol) (GPDDA4), EC 3.1.4.46
   Glycerophosphoglycerol + H2O → Glycerol 3-phosphate + Glycerol + H+  (cytosol)
   Genes: (WP_000858952.1 or WP_000073555.1 or SEEEL913_RS29980) or SEEEL913_RS45800

165. Lysophospholipase L1 (2-acylglycerophosphoglycerol, n-C14:0) (LPLIPAL1G140), EC 3.1.1.5
   1-Acyl-sn-glycero-3-phosphoglycerol (n-C14:0) + H2O → Glycerophosphoglycerol + H+ + tetradecanoate (n-C14:0)  (cytosol)
   Genes: SEEEL913_RS24255 or WP_000487682.1

166. Lysophospholipase L1 (2-acylglycerophosphoglycerol, n-C14:1) (LPLIPAL1G141), EC 3.1.1.5
   1-Acyl-sn-glycero-3-phosphoglycerol (n-C14:1) + H2O → Glycerophosphoglycerol + H+ + tetradecenoate (n-C14:1)  (cytosol)
   Genes: SEEEL913_RS24255 or WP_000487682.1

167. Lysophospholipase L1 (2-acylglycerophosphoglycerol, n-C16:0) (LPLIPAL1G160), EC 3.1.1.5
   1-Acyl-sn-glycero-3-phosphoglycerol (n-C16:0) + H2O → Glycerophosphoglycerol + H+ + Hexadecanoate (n-C16:0)  (cytosol)
   Genes: WP_000487682.1 or SEEEL913_RS24255

168. Lysophospholipase L1 (2-acylglycerophosphoglycerol, n-C16:1) (LPLIPAL1G161), EC 3.1.1.5
   1-Acyl-sn-glycero-3-phosphoglycerol (n-C16:1) + H2O → Glycerophosphoglycerol + H+ + Hexadecenoate (n-C16:1)  (cytosol)
   Genes: SEEEL913_RS24255 or WP_000487682.1

169. Lysophospholipase L1 (2-acylglycerophosphoglycerol, n-C18:0) (LPLIPAL1G180), EC 3.1.1.5
   1-Acyl-sn-glycero-3-phosphoglycerol (n-C18:0) + H2O → Glycerophosphoglycerol + H+ + octadecanoate (n-C18:0)  (cytosol)
   Genes: SEEEL913_RS24255 or WP_000487682.1

170. Lysophospholipase L1 (2-acylglycerophosphoglycerol, n-C18:1) (LPLIPAL1G181), EC 3.1.1.5
   1-Acyl-sn-glycero-3-phosphoglycerol (n-C18:1) + H2O → Glycerophosphoglycerol + H+ + octadecenoate (n-C18:1)  (cytosol)
   Genes: WP_000487682.1 or SEEEL913_RS24255

171. Lysophospholipase L2 (2-acylglycerophosphotidate, n-C12:0) (LPLIPAL2A120), EC 3.1.1.5
   2-dodecanoyl-sn-glycerol 3-phosphate + H2O → laurate + Glycerol 3-phosphate + 2 H+  (cytosol)
   Genes: WP_000487682.1 or SEEEL913_RS24255

172. Lysophospholipase L2 (2-acylglycerophosphotidate, n-C14:0) (LPLIPAL2A140), EC 3.1.1.5
   2-tetradecanoyl-sn-glycerol 3-phosphate + H2O → Glycerol 3-phosphate + 2 H+ + tetradecanoate (n-C14:0)  (cytosol)
   Genes: WP_000487682.1 or SEEEL913_RS24255

173. Lysophospholipase L2 (2-acylglycerophosphotidate, n-C14:1) (LPLIPAL2A141), EC 3.1.1.5
   2-tetradec-7-enoyl-sn-glycerol 3-phosphate + H2O → Glycerol 3-phosphate + 2 H+ + tetradecenoate (n-C14:1)  (cytosol)
   Genes: WP_000487682.1 or SEEEL913_RS24255

174. Lysophospholipase L2 (2-acylglycerophosphotidate, n-C16:0) (LPLIPAL2A160), EC 3.1.1.5
   2-hexadecanoyl-sn-glycerol 3-phosphate + H2O → Glycerol 3-phosphate + 2 H+ + Hexadecanoate (n-C16:0)  (cytosol)
   Genes: SEEEL913_RS24255 or WP_000487682.1

175. Lysophospholipase L2 (2-acylglycerophosphotidate, n-C16:1) (LPLIPAL2A161), EC 3.1.1.5
   2-hexadec-9-enoyl-sn-glycerol 3-phosphate + H2O → Glycerol 3-phosphate + 2 H+ + Hexadecenoate (n-C16:1)  (cytosol)
   Genes: WP_000487682.1 or SEEEL913_RS24255

176. Lysophospholipase L2 (2-acylglycerophosphotidate, n-C18:0) (LPLIPAL2A180), EC 3.1.1.5
   2-octadecanoyl-sn-glycerol 3-phosphate + H2O → Glycerol 3-phosphate + 2 H+ + octadecanoate (n-C18:0)  (cytosol)
   Genes: SEEEL913_RS24255 or WP_000487682.1

177. Lysophospholipase L2 (2-acylglycerophosphotidate, n-C18:1) (LPLIPAL2A181), EC 3.1.1.5
   2-octadec-11-enoyl-sn-glycerol 3-phosphate + H2O → Glycerol 3-phosphate + 2 H+ + octadecenoate (n-C18:1)  (cytosol)
   Genes: SEEEL913_RS24255 or WP_000487682.1

178. Lysophospholipase L2 (2-acylglycerophosphoethanolamine, n-C12:0) (LPLIPAL2E120), EC 3.1.1.5
   2-Acyl-sn-glycero-3-phosphoethanolamine (n-C12:0) + H2O → laurate + sn-Glycero-3-phosphoethanolamine + H+  (cytosol)
   Genes: SEEEL913_RS24255 or WP_000487682.1

179. Lysophospholipase L2 (2-acylglycerophosphoethanolamine, n-C14:0) (LPLIPAL2E140), EC 3.1.1.5
   2-Acyl-sn-glycero-3-phosphoethanolamine (n-C14:0) + H2O → sn-Glycero-3-phosphoethanolamine + H+ + tetradecanoate (n-C14:0)  (cytosol)
   Genes: WP_000487682.1 or SEEEL913_RS24255

180. Lysophospholipase L2 (2-acylglycerophosphoethanolamine, n-C14:1) (LPLIPAL2E141), EC 3.1.1.5
   2-Acyl-sn-glycero-3-phosphoethanolamine (n-C14:1) + H2O → sn-Glycero-3-phosphoethanolamine + H+ + tetradecenoate (n-C14:1)  (cytosol)
   Genes: WP_000487682.1 or SEEEL913_RS24255

181. Lysophospholipase L2 (2-acylglycerophosphoethanolamine, n-C16:0) (LPLIPAL2E160), EC 3.1.1.5
   2-Acyl-sn-glycero-3-phosphoethanolamine (n-C16:0) + H2O → sn-Glycero-3-phosphoethanolamine + H+ + Hexadecanoate (n-C16:0)  (cytosol)
   Genes: WP_000487682.1 or SEEEL913_RS24255

182. Lysophospholipase L2 (2-acylglycerophosphoethanolamine, n-C16:1) (LPLIPAL2E161), EC 3.1.1.5
   2-Acyl-sn-glycero-3-phosphoethanolamine (n-C16:1) + H2O → sn-Glycero-3-phosphoethanolamine + H+ + Hexadecenoate (n-C16:1)  (cytosol)
   Genes: SEEEL913_RS24255 or WP_000487682.1

183. Lysophospholipase L2 (2-acylglycerophosphoethanolamine, n-C18:0) (LPLIPAL2E180), EC 3.1.1.5
   2-Acyl-sn-glycero-3-phosphoethanolamine (n-C18:0) + H2O → sn-Glycero-3-phosphoethanolamine + H+ + octadecanoate (n-C18:0)  (cytosol)
   Genes: SEEEL913_RS24255 or WP_000487682.1

184. Lysophospholipase L2 (2-acylglycerophosphoethanolamine, n-C18:1) (LPLIPAL2E181), EC 3.1.1.5
   2-Acyl-sn-glycero-3-phosphoethanolamine (n-C18:1) + H2O → sn-Glycero-3-phosphoethanolamine + H+ + octadecenoate (n-C18:1)  (cytosol)
   Genes: WP_000487682.1 or SEEEL913_RS24255

185. Lysophospholipase L2 (2-acylglycerophosphoglycerol, n-C12:0) (LPLIPAL2G120), EC 3.1.1.5
   2-Acyl-sn-glycero-3-phosphoglycerol (n-C12:0) + H2O → laurate + Glycerophosphoglycerol + H+  (cytosol)
   Genes: WP_000487682.1 or SEEEL913_RS24255

186. Lysophospholipase L2 (2-acylglycerophosphoglycerol, n-C14:0) (LPLIPAL2G140), EC 3.1.1.5
   2-Acyl-sn-glycero-3-phosphoglycerol (n-C14:0) + H2O → Glycerophosphoglycerol + H+ + tetradecanoate (n-C14:0)  (cytosol)
   Genes: WP_000487682.1 or SEEEL913_RS24255

187. Lysophospholipase L2 (2-acylglycerophosphoglycerol, n-C14:1) (LPLIPAL2G141), EC 3.1.1.5
   2-Acyl-sn-glycero-3-phosphoglycerol (n-C14:1) + H2O → Glycerophosphoglycerol + H+ + tetradecenoate (n-C14:1)  (cytosol)
   Genes: SEEEL913_RS24255 or WP_000487682.1

188. Lysophospholipase L2 (2-acylglycerophosphoglycerol, n-C16:0) (LPLIPAL2G160), EC 3.1.1.5
   2-Acyl-sn-glycero-3-phosphoglycerol (n-C16:0) + H2O → Glycerophosphoglycerol + H+ + Hexadecanoate (n-C16:0)  (cytosol)
   Genes: WP_000487682.1 or SEEEL913_RS24255

189. Lysophospholipase L2 (2-acylglycerophosphoglycerol, n-C16:1) (LPLIPAL2G161), EC 3.1.1.5
   2-Acyl-sn-glycero-3-phosphoglycerol (n-C16:1) + H2O → Glycerophosphoglycerol + H+ + Hexadecenoate (n-C16:1)  (cytosol)
   Genes: WP_000487682.1 or SEEEL913_RS24255

190. Lysophospholipase L2 (2-acylglycerophosphoglycerol, n-C18:0) (LPLIPAL2G180), EC 3.1.1.5
   2-Acyl-sn-glycero-3-phosphoglycerol (n-C18:0) + H2O → Glycerophosphoglycerol + H+ + octadecanoate (n-C18:0)  (cytosol)
   Genes: SEEEL913_RS24255 or WP_000487682.1

191. Lysophospholipase L2 (2-acylglycerophosphoglycerol, n-C18:1) (LPLIPAL2G181), EC 3.1.1.5
   2-Acyl-sn-glycero-3-phosphoglycerol (n-C18:1) + H2O → Glycerophosphoglycerol + H+ + octadecenoate (n-C18:1)  (cytosol)
   Genes: WP_000487682.1 or SEEEL913_RS24255

192. Serine-phosphoethanolamine ethanolaminephosphohydrolase (SERPEAPH)
   H2O + Serine phosphoethanolamine ⇌ O-phosphonatoethanaminium(1-) + H+ + L-serine  (cytosol)
   Genes: SEEEL913_RS34230

193. Phosphoethanolamine Cytidyltransferase (PETHCT), EC 2.7.7.14
   CTP + O-phosphonatoethanaminium(1-) + H+ → CDP-ethanolamine(1-) + Diphosphate  (cytosol)
   Genes: SEEEL913_RS38155

194. Alkyl Acylglycerol Phosphoethanolamine Transferase (AGLPET)
   1-alkyl 2-acylglycerol + CDP-ethanolamine(1-) + H+ → 1-alkyl 2-acylglycerol 3-phosphoethanolamine + CMP + H2O  (cytosol)
   Genes: WP_000964141.1 or SEEEL913_RS41650

195. S-Adenosyl-L-Methionine:Ethanolamine-Phosphate N-Methyltransferase (r0480), EC 2.1.1.103
   S-Adenosyl-L-methionine + O-phosphonatoethanaminium(1-) ⇌ N-methylethanolaminium phosphate(1-) + S-Adenosyl-L-homocysteine + H+  (cytosol)
   Genes: WP_000138962.1

196. CTP:N-methylethanolamine-phosphate cytidylyltransferase (MEAPCT)
   N-methylethanolaminium phosphate(1-) + CTP + H+ ⇌ CDP-N-methylethanolamine + Diphosphate  (cytosol)
   Genes: WP_000741653.1 or SEEEL913_RS35520